EMBL GEMs Serratia marcescens subsp marcescens Db11: Murein Biosynthesis
Organism: Serratia marcescens subsp marcescens Db11
12 reactions and 11 genes.
The model file names no subsystems; reactions are grouped by the subsystem or pathway that their identifiers have in BiGG, VMH, KEGG or MetaCyc, so a group may be only a fragment of its pathway.

reaction | equation | compartment | EC | gene rule | PMID
Murein D,D-carboxypeptidase (murein5p3p) (periplasm) | H2O + Two linked disacharide pentapeptide and tripeptide murein units (uncrosslinked, middle of chain) → D-Alanine + Two linked disacharide tetrapeptide and tripeptide murein units (uncrosslinked, middle of chain) | periplasm | 3.4.16.4 | dacA [WP_004940010_1] or WP_025302208.1 or WP_025303009.1 or WP_025305050.1 | -
Murein L,D-carboxypeptidase (murein4p3p) (periplasm) | H2O + Two linked disacharide tetrapeptide and tripeptide murein units (uncrosslinked, middle of chain) → D-Alanine + Two linked disacharide tripeptide murein units (uncrosslinked, middle of chain) | periplasm | 3.4.17.13 | - | -
Murein polymerizing transglycosylase | 2 Undecaprenyl-diphospho-N-acetylmuramoyl-(N-acetylglucosamine)-L-ala-D-glu-meso-2,6-diaminopimeloyl-D-ala-D-ala [cytosol] → 2 H+ [cytosol] + 2 Undecaprenyl diphosphate [cytosol] + Two linked disacharide pentapeptide murein units (uncrosslinked, middle of chain) [periplasm] | several | - | WP_025304041.1 or WP_025304218.1 or WP_025304358.1 or WP_025304544.1 or (WP_025303139.1 and WP_025304041.1) or (WP_025303139.1 and WP_025304544.1) | -
Murein crosslinking transpeptidase 1A:(A2pm->D-ala) (periplasm) | Two linked disacharide pentapeptide murein units (uncrosslinked, middle of chain) → D-Alanine + Two disacharide linked murein units, pentapeptide crosslinked tetrapeptide (A2pm->D-ala) (middle of chain) | periplasm | - | QRD25_RS03440 [WP_004932790_1] or WP_025301838.1 or WP_025304218.1 or WP_025304544.1 | -
Murein D,D-carboxypeptidase (murein5px4p) (periplasm) | H2O + Two disacharide linked murein units, pentapeptide crosslinked tetrapeptide (A2pm->D-ala) (middle of chain) → D-Alanine + Two disacharide linked murein units, tetrapeptide corsslinked tetrapeptide (A2pm->D-ala) (middle of chain) | periplasm | 3.4.16.4 | dacA [WP_004940010_1] or WP_025302208.1 or WP_025303009.1 or WP_025305050.1 | -
Murein L,D-carboxypeptidase (murein5px4p) (periplasm) | H2O + Two disacharide linked murein units, pentapeptide crosslinked tetrapeptide (A2pm->D-ala) (middle of chain) → D-Alanyl-D-alanine + Two disacharide linked murein units, tripeptide crosslinked tetrapeptide (A2pm->D-ala) (middle of chain) | periplasm | 3.4.17.13 | - | -
Murein crosslinking transpeptidase 1B:(A2pm->A2pm) (periplasm) | Two linked disacharide pentapeptide murein units (uncrosslinked, middle of chain) → D-Alanyl-D-alanine + Two disacharide linked murein units, pentapeptide corsslinked tripeptide (A2pm->A2pm) (middle of chain) | periplasm | - | WP_025304218.1 or WP_025304544.1 | -
Murein D,D-carboxypeptidase (murein5p5p) (periplasm) | H2O + Two linked disacharide pentapeptide murein units (uncrosslinked, middle of chain) → D-Alanine + Two linked disacharide pentapeptide and tetrapeptide murein units (uncrosslinked, middle of chain) | periplasm | 3.4.16.4 | dacA [WP_004940010_1] or WP_025302208.1 or WP_025303009.1 or WP_025305050.1 | -
Murein D,D-carboxypeptidase (murein5p4p) (periplasm) | H2O + Two linked disacharide pentapeptide and tetrapeptide murein units (uncrosslinked, middle of chain) → D-Alanine + Two linked disacharide tetrapeptide murein units (uncrosslinked, middle of chain) | periplasm | 3.4.16.4 | dacA [WP_004940010_1] or WP_025302208.1 or WP_025303009.1 or WP_025305050.1 | -
Murein polymerizing transglycosylase 2 (three linked units) | Undecaprenyl-diphospho-N-acetylmuramoyl-(N-acetylglucosamine)-L-ala-D-glu-meso-2,6-diaminopimeloyl-D-ala-D-ala [cytosol] + Two linked disacharide pentapeptide murein units (uncrosslinked, middle of chain) [periplasm] → H+ [cytosol] + Undecaprenyl diphosphate [cytosol] + Three linked disacharide pentapeptide murein units (uncrosslinked, middle of chain) [periplasm] | several | - | WP_025304041.1 or WP_025304218.1 or WP_025304358.1 or WP_025304544.1 or (WP_025303139.1 and WP_025304041.1) or (WP_025303139.1 and WP_025304544.1) | -
Murein crosslinking transpeptidase 1A:(A2pm->D-ala) (periplasm) | Three linked disacharide pentapeptide murein units (uncrosslinked, middle of chain) → 2 D-Alanine + Three disacharide linked murein units (pentapeptide crosslinked tetrapeptide (A2pm->D-ala) tetrapeptide corsslinked tetrapeptide (A2pm->D-ala)) (middle of chain) | periplasm | - | QRD25_RS03440 [WP_004932790_1] or WP_025301838.1 or WP_025304218.1 or WP_025304544.1 | -
Murein D,D-carboxypeptidase (murein5px4px4p) (periplasm) | H2O + Three disacharide linked murein units (pentapeptide crosslinked tetrapeptide (A2pm->D-ala) tetrapeptide corsslinked tetrapeptide (A2pm->D-ala)) (middle of chain) → D-Alanine + Three disacharide linked murein units (tetrapeptide crosslinked tetrapeptide (A2pm->D-ala) & tetrapeptide corsslinked tetrapeptide (A2pm->D-ala)) (middle of chain) | periplasm | 3.4.16.4 | dacA [WP_004940010_1] or WP_025302208.1 or WP_025303009.1 or WP_025305050.1 | -

Genes: QRD25_RS03440, WP_025301838.1, WP_025304218.1, WP_025304544.1, dacA, WP_025302208.1, WP_025303009.1, WP_025305050.1, WP_025304041.1, WP_025304358.1, WP_025303139.1